2-arachidonoylglycerol biosynthesis in Enterobacter hormaechei
Subsystem of Enterobacter-Hormaechei (paromita98/RECONSTRUCTION-OF-GENOME-SCALE-METABOLIC-MODEL), a genome-scale metabolic model of Enterobacter hormaechei. It holds 19 reactions.

1. 3-sn-phosphatidate phosphohydrolase, EC 3.1.3.4
   H2O + Sphinganine 1-phosphate => Phosphate + Sphinganine  (cytosol)

2. 3-sn-phosphatidate phosphohydrolase, EC 3.1.3.4
   H2O + Sphingosine 1-phosphate => Phosphate + H+ + Sphingoid  (cytosol)

3. 3-sn-phosphatidate phosphohydrolase, EC 3.1.3.4
   H2O + Ceramide phosphate => Phosphate + H+ + Ceramide  (cytosol)

4. 1,2-Diacyl-sn-glycerol 3-phosphate phosphohydrolase, EC 3.1.3.4
   H2O + 1,2-diacyl-sn-glycerol 3-phosphate => Phosphate + H+ + 1,2-Diacyl-sn-glycerol  (cytosol)

5. 1-Alkyl-2-acyl-sn-glycero-3-phosphate phosphohydrolase, EC 3.1.3.4
   H2O + 2-Acyl-1-alkyl-sn-glycero-3-phosphate => Phosphate + H+ + 1-Alkyl-2-acylglycerol  (cytosol)

6. Phosphatidate phosphatase (n-C12:0), EC 3.1.3.4
   H2O + 1,2-didodecanoyl-sn-glycerol 3-phosphate => Phosphate + H+ + 1,2-Diacyl-sn-glycerol didodecanoyl  (cytosol)

7. Phosphatidate phosphatase (n-C14:0), EC 3.1.3.4
   H2O + 1,2-ditetradecanoyl-sn-glycerol 3-phosphate => Phosphate + H+ + 1,2-Diacyl-sn-glycerol ditetradecanoyl  (cytosol)

8. Phosphatidate phosphatase (n-C14:1), EC 3.1.3.4
   H2O + 1,2-ditetradec-7-enoyl-sn-glycerol 3-phosphate => Phosphate + H+ + 1,2-Diacyl-sn-glycerol ditetradec-7-enoyl  (cytosol)

9. Phosphatidate phosphatase (n-C16:0), EC 3.1.3.4
   H2O + 1,2-dihexadecanoyl-sn-glycerol 3-phosphate => Phosphate + H+ + 1,2-Diacyl-sn-glycerol dihexadecanoyl  (cytosol)

10. Phosphatidate phosphatase (n-C16:1), EC 3.1.3.4
   H2O + 1,2-dihexadec-9-enoyl-sn-glycerol 3-phosphate => Phosphate + H+ + 1,2-Diacyl-sn-glycerol dihexadec-9-enoyl  (cytosol)

11. Phosphatidate phosphatase (n-C18:0), EC 3.1.3.4
   H2O + 1,2-dioctadecanoyl-sn-glycerol 3-phosphate => Phosphate + H+ + 1,2-Diacyl-sn-glycerol dioctadecanoyl  (cytosol)

12. Phosphatidate phosphatase (n-C18:1), EC 3.1.3.4
   H2O + 1,2-dioctadec-11-enoyl-sn-glycerol 3-phosphate => Phosphate + H+ + 1,2-Diacyl-sn-glycerol dioctadec-11-enoyl  (cytosol)

13. isoheptadecanoyl-phosphatidic acid phosphatase, EC 3.1.3.4
   H2O + 1,2-diisoheptadecanoyl-sn-glycerol 3-phosphate => Phosphate + H+ + 1,2-Diisoheptadecanoyl-sn-glycerol  (cytosol)

14. anteisoheptadecanoyl-phosphatidic acid phosphatase, EC 3.1.3.4
   H2O + 1,2-dianteisoheptadecanoyl-sn-glycerol 3-phosphate => Phosphate + H+ + 1,2-Dianteisoheptadecanoyl-sn-glycerol  (cytosol)

15. isotetradecanoyl-phosphatidic acid phosphatase, EC 3.1.3.4
   H2O + 1,2-diisotetradecanoyl-sn-glycerol 3-phosphate => Phosphate + H+ + 1,2-Diisotetradecanoyl-sn-glycerol  (cytosol)

16. isopentadecanoyl-phosphatidic acid phosphatase, EC 3.1.3.4
   H2O + 1,2-diisopentadecanoyl-sn-glycerol 3-phosphate => Phosphate + H+ + 1,2-Diisopentadecanoyl-sn-glycerol  (cytosol)

17. anteisopentadecanoyl-phosphatidic acid phosphatase, EC 3.1.3.4
   H2O + 1,2-dianteisopentadecanoyl-sn-glycerol 3-phosphate => Phosphate + H+ + 1,2-Dianteisopentadecanoyl-sn-glycerol  (cytosol)

18. isohexadecanoyl-phosphatidic acid phosphatase, EC 3.1.3.4
   H2O + 1,2-diisohexadecanoyl-sn-glycerol 3-phosphate => Phosphate + H+ + 1,2-Diisohexadecanoyl-sn-glycerol  (cytosol)

19. phosphatidate phosphatase, EC 3.1.3.4
   H2O + (2R)-2,3-bis(hexadecanoyloxy)propyl phosphate => Phosphate + (2S)-3-hydroxypropane-1,2-diyl dihexadecanoate  (cytosol)